One subsystem of output_orthofinder_from_IAI1 (PaulineGHG/aucomana), a genome-scale metabolic model of an organism or community that the file does not name: 7 reactions and 10 genes.

1. transketolase 2, thiamin-binding
   D-sedoheptulose 7-phosphate + D-glyceraldehyde 3-phosphate <-> D-ribose 5-phosphate + D-xylulose 5-phosphate  (cytosol)
   Genes: (CP000802_1_3090) or (CP000802_1_2583)

2. ribose 5-phosphate isomerase, constitutive
   D-ribose 5-phosphate <-> D-ribulose 5-phosphate  (cytosol)
   Genes: CP000802_1_3069

3. D-ribulose-5-phosphate 3-epimerase
   D-ribulose 5-phosphate <-> D-xylulose 5-phosphate  (cytosol)
   Genes: CP000802_1_3584

4. transketolase 2, thiamin-binding
   D-erythrose 4-phosphate + D-xylulose 5-phosphate <-> β-D-fructofuranose 6-phosphate + D-glyceraldehyde 3-phosphate  (cytosol)
   Genes: (CP000802_1_3090) or (CP000802_1_2583)

5. 6-phosphofructokinase II
   ATP + β-D-fructofuranose 6-phosphate -> H+ + ADP + β-D-fructose 1,6-bisphosphate  (cytosol)
   Genes: (CP000802_1_1796) or (CP000802_1_4145)

6. fructose-bisphosphate aldolase class I
   β-D-fructose 1,6-bisphosphate <-> glycerone phosphate + D-glyceraldehyde 3-phosphate  (cytosol)
   Genes: (CP000802_1_2223) or (CP000802_1_3080)

7. transaldolase A
   D-sedoheptulose 7-phosphate + D-glyceraldehyde 3-phosphate <-> β-D-fructofuranose 6-phosphate + D-erythrose 4-phosphate  (cytosol)
   Genes: (CP000802_1_2582) or (CP000802_1_0009)

Genes: CP000802_1_3090, CP000802_1_2583, CP000802_1_1796, CP000802_1_4145, CP000802_1_2223, CP000802_1_3080, CP000802_1_3069, CP000802_1_3584, CP000802_1_2582, CP000802_1_0009

Subsystem: formaldehyde assimilation II (assimilatory RuMP Cycle)